Phospholipid Biosynthesis (SMP0464964)

Organism: Escherichia coli O103:H2 str. 12009
Category: Metabolite Pathway / Metabolic
Propagated by homology from SMP0001017

Description:
Phospholipids are membrane components in E. coli. The major phospholipids of E. coli are phosphatidylethanolamine, phosphatidylglycerol, and cardiolipin. All phospholipids contain sn-glycerol-3-phosphate esterified with fatty acids at the sn-1 and sn-2 positions. The reaction starts from a glycerone phosphate (dihydroxyacetone phosphate) produced in glycolysis. The glycerone phosphate is transformed into an sn-glycerol 3-phosphate (glycerol 3 phosphate) by NADPH-driven glycerol-3-phosphate dehydrogenase. sn-Glycerol 3-phosphate is transformed to a 1-acyl-sn-glycerol 3-phosphate (lysophosphatidic acid). This can be achieved by an sn-glycerol-3-phosphate acyltransferase that interacts either with a long-chain acyl-CoA or with an acyl-[acp]. The 1-acyl-sn-glycerol 3-phosphate is transformed into a 1,2-diacyl-sn-glycerol 3-phosphate (phosphatidic acid) through a 1-acylglycerol-3-phosphate O-acyltransferase. This compound is then converted into a CPD-diacylglycerol through a CTP phosphatidate cytididyltransferase. CPD-diacylglycerol can be transformed either into an L-1-phosphatidylserine or an L-1-phosphatidylglycerol-phosphate through a phosphatidylserine synthase or a phosphatidylglycerophosphate synthase, respectively. The L-1-phosphatidylserine transforms into L-1-phosphatidylethanolamine through a phosphatidylserine decarboxylase. On the other hand, L-1-phosphatidylglycerol-phosphate gets transformed into an L-1-phosphatidyl-glycerol through a phosphatidylglycerophosphatase. These 2 products combine to produce a cardiolipin and an ethanolamine. The L-1 phosphatidyl-glycerol can also interact with cardiolipin synthase resulting in a glycerol and a cardiolipin.

References:
PMID 8041620, PMID 9278503, PMID 16738553, PMID 10074094, PMID 6251087, PMID 6997313, PMID 1557036, PMID 2995358, PMID 2002065, PMID 9205837, PMID 3042771, PMID 7610040, PMID 2846511, PMID 8940025, PMID 9097039